Shewanella_woodyi_ATCC_51908_SEED_model (yw595/SEED): Methionine Biosynthesis
Organism: Shewanella woodyi ATCC 51908
20 reactions and 16 genes.

reaction | equation | compartment | EC | gene rule | PMID
O-Acetyl-L-homoserine acetate-lyase (adding methanethiol) | H2S2O3 + O-Acetyl-L-homoserine + trdrd <-> Acetate + Sulfite + Homocysteine + trdox | cytosol | 2.5.1.49 | peg.3389 | -
O-Acetyl-L-homoserine succinate-lyase (adding cysteine) | L-Cysteine + O-Acetyl-L-homoserine <-> Acetate + Cystathionine | cytosol | 2.5.1.49 | peg.616 | -
cysteine synthase (Thiosulfate) | H2S2O3 + O-Acetyl-L-serine + trdrd <-> Acetate + Sulfite + L-Cysteine + trdox | cytosol | 4.2.99.8 | peg.2827 | -
O-Succinyl-L-homoserine succinate-lyase (adding cysteine) | Succinate + Cystathionine <-> L-Cysteine + O-Succinyl-L-homoserine | cytosol | 4.2.99.9 | peg.616 | -
O-Succinyl-L-homoserine succinate-lyase (adding cysteine) | H2O + O-Succinyl-L-homoserine -> NH3 + Succinate + H+ + 2-Oxobutyrate | cytosol | 2.5.1.48 | peg.616 | -
O-Succinyl-L-homoserine succinate-lyase (adding cysteine) | H2S + O-Succinyl-L-homoserine <-> Succinate + H+ + Homocysteine | cytosol | 2.5.1.48 | peg.3389 | -
5-Methyltetrahydropteroyltri-L-glutamate:L-homocysteine | Homocysteine + 5-Methyltetrahydropteroyltri-L-glutamate <-> L-Methionine + Tetrahydropteroyltri-L-glutamate | cytosol | 2.1.1.14 | peg.4402 | -
ATP:L-methione S-adenosyltransferase | H2O + ATP + L-Methionine -> Phosphate + PPi + S-Adenosyl-L-methionine | cytosol | 2.5.1.6 | peg.867 | -
5-Methyltetrahydrofolate:L-homocysteine S-methyltransferase | Homocysteine + 5-Methyltetrahydrofolate <-> L-Methionine + Tetrahydrofolate | cytosol | 2.1.1.14 | peg.4036 | -
S-(5-deoxy-D-ribos-5-yl)-L-homocysteine homocysteine-lyase | S-Ribosylhomocysteine <-> Homocysteine + 4-5-dihydroxy-2-3-pentanedione | cytosol | 4.4.1.21 | peg.3575 | -
Cystathionine L-homocysteine-lyase (deaminating) | H2O + Cystathionine -> NH3 + Pyruvate + Homocysteine | cytosol | 4.4.1.8 | peg.2100 | -
5-methyltetrahydrofolate:NAD+ oxidoreductase | NAD + 5-Methyltetrahydrofolate <-> NADH + H+ + 5-10-Methylenetetrahydrofolate | cytosol | 1.5.1.20 | peg.618 | -
5-methyltetrahydrofolate:NADP+ oxidoreductase | NADP + 5-Methyltetrahydrofolate <-> NADPH + H+ + 5-10-Methylenetetrahydrofolate | cytosol | 1.5.1.20 | peg.618 | -
L-Homoserine:NADP+ oxidoreductase | NADP + L-Homoserine <-> NADPH + H+ + L-Aspartate4-semialdehyde | cytosol | 1.1.1.3 | (peg.1259) or (peg.617) | -
O-Acetyl-L-homoserine acetate-lyase (adding methanethiol) | H2S + O-Acetyl-L-homoserine -> Acetate + H+ + Homocysteine | cytosol | 2.5.1.49 | peg.3389 | -
serine O-acetyltransferase | Acetyl-CoA + L-Serine -> CoA + O-Acetyl-L-serine | cytosol | 2.3.1.30 | (peg.1754) or (peg.434) | -
O3-Acetyl-L-serine acetate-lyase (adding hydrogen sulfide) | H2S + O-Acetyl-L-serine -> Acetate + H+ + L-Cysteine | cytosol | 2.5.1.65 | peg.2827 | -
ATP:L-homoserine O-phosphotransferase | ATP + L-Homoserine <-> ADP + O-Phospho-L-homoserine | cytosol | 2.7.1.39 | peg.1260 | -
S-Adenosyl-L-homocysteine homocysteinylribohydrolase | H2O + S-Adenosyl-homocysteine <-> Adenine + S-Ribosylhomocysteine | cytosol | 3.2.2.9 | peg.1207 | -
Succinyl-CoA:L-homoserine O-succinyltransferase | Succinyl-CoA + L-Homoserine -> CoA + O-Succinyl-L-homoserine | cytosol | 2.3.1.46 | peg.3169 | -